Phosphonate and phosphinate metabolism in Burkholderia rhizoxinica (strain DSM 19002 / CIP 109453 / HKI 454)
Subsystem of Path2Models BMID000000141140, a genome-scale metabolic model of Burkholderia rhizoxinica (strain DSM 19002 / CIP 109453 / HKI 454). It holds 4 reactions and 4 genes.
The model assigns no subsystems; reactions are grouped by the KEGG pathway of their KEGG reaction, so a group may be only a fragment of its pathway. Arrows are two-way because the pipeline did not curate directions.

- H(+) + phosphoenolpyruvate ⇌ 3-phosphonatopyruvate in the intracellular. phosphoenolpyruvate 2,3-phosphonomutase (EC 5.4.2.9), encoded by RBRH_02824. KEGG R00661.
- H(+) + CoA + N-acetyl demethylphosphinothricin ⇌ acetyl-CoA(4-) + demethyl-phosphinothricin in the intracellular. acetyl-CoA:demethylphosphinothricin N-acetyltransferase (EC 2.3.1.-), encoded by RBRH_01581. KEGG R08871.
- (2-aminoethyl)phosphonic acid zwitterion + pyruvate ⇌ L-alanine zwitterion + phosphonoacetaldehyde in the intracellular. (2-Aminoethyl)phosphonate:pyruvate aminotransferase (EC 2.6.1.37), encoded by RBRH_02825 or MetaCyc_GJIB_3535_MONOMER. KEGG R04152.
- H2O + phosphonoacetaldehyde ⇌ H(+) + acetaldehyde + phosphate in the intracellular. 2-Phosphonoacetaldehyde phosphonohydrolase (EC 3.11.1.1), encoded by MetaCyc_GJIB_3535_MONOMER. KEGG R00747.